One subsystem of AGORA2 Enterococcus faecalis Merz192, a genome-scale metabolic model of Enterococcus faecalis Merz192, version 2.01: 4 reactions and 4 genes.

1. Acetoacetyl Coenzyme A:Acetate Coa-Transferase, EC 6.2.1.16
   Acetoacetate + ATP + CoA → Acetoacetyl-CoA + AMP + Diphosphate  (cytosol)
   Genes: WU5_RS08115 and unknown gene

2. 2-Oxobutanoate formate lyase, EC 2.3.1.54
   2-Oxobutanoate + CoA → Formate + Propanoyl-CoA  (cytosol)
   Genes: WU5_RS13755

3. Phosphate acetyltransferase, EC 2.3.1.8
   phosphate + Propanoyl-CoA → CoA + Propanoyl phosphate  (cytosol)
   Genes: WU5_RS10440

4. Propionate kinase, EC 2.7.2.1
   ADP + Propanoyl phosphate ⇌ ATP + Propionate  (cytosol)
   Genes: WU5_RS15300

Subsystem: Propanoate metabolism